Fructose and mannose metabolism in Hungatella hathewayi
Subsystem of 154046.226 (emmamglass/ProbioticsAndWomensHealth), a genome-scale metabolic model of Hungatella hathewayi. It holds 21 reactions and 55 genes.
The model file names no subsystems; reactions are grouped by the subsystem or pathway that their identifiers have in BiGG, VMH, KEGG or MetaCyc, so a group may be only a fragment of its pathway.
Gene identifiers with a prefix, such as csh:Closa_1818, appear to be sequence matches in KEGG and can belong to other species.

reaction | equation | compartment | EC | gene rule | PMID
rxn31851_c: L-Fuculose-1-Phosphate Lactaldehyde-Lyase | L-Fuculose1-phosphate <=> Glycerone-phosphate + L-Lactaldehyde | cytosol | 4.1.2.17 | csh:Closa_1818 or byl:A4V09_13740 | -
rxn38459_c: D-Fructose 1-phosphate D-glyceraldehyde-3-phosphate-lyase | D-fructose-1-phosphate <=> D-Glyceraldehyde + Glycerone-phosphate | cytosol | 4.1.2.13 | abao:BEQ56_00885 or lacy:A4V08_21585 or dvm:DvMF_0013 or csh:Closa_0465 | -
rxn01621_c: L-Rhamnulose-1-phosphate lactaldehyde-lyase | L-Rhamnulose 1-phosphate <=> Glycerone-phosphate + L-Lactaldehyde | cytosol | 4.1.2.19 | csh:Closa_1004 | -
rxn00634_c: D-Glucitol:NAD+ 2-oxidoreductase | NAD + Sorbitol <=> NADH + H+ + D-Fructose | cytosol | 1.1.1.124, 1.1.1.138, 1.1.1.14 | cbol:CGC65_09755 | -
rxn15088_c: beta-D-Fructan fructohydrolase | Levan + H2O <=> D-Fructose | cytosol | 3.2.1.80 | pri:PRIO_1686 or bjs:MY9_2683 or cbe:Cbei_3870 | -
rxn32658_c: ATP:D-fructose 6-phosphotransferase | ATP + D-Fructose <=> ADP + H+ + 6-O-phosphonato-beta-D-fructofuranose | cytosol | 2.7.1.1, 2.7.1.4 | csh:Closa_2874 or bme:BMEI1779 or cthm:CFE_0367 | -
rxn15298_c: Diphosphate:Beta-D-Fructose-6-Phosphate 1-Phosphotransferase | PPi + 6-O-phosphonato-beta-D-fructofuranose <=> Phosphate + H+ + 1,6-di-O-phosphonato-beta-D-fructofuranose | cytosol | 2.7.1.90 | csh:Closa_0173 or csh:Closa_2274 or lacy:A4V08_33840 or lacy:A4V08_21590 | -
rxn15899_c: D-allulose-6-phosphate 3-epimerase | Allulose 6-phosphate <=> 6-O-phosphonato-beta-D-fructofuranose | cytosol | 5.1.3.- | acac:EYQ97_14390 | -
rxn32684_c: D-mannose-6-phosphate aldose-ketose-isomerase | D-mannose-6-phosphate <=> 6-O-phosphonato-beta-D-fructofuranose | cytosol | 5.3.1.8 | aarg:Aargi30884_04670 or obt:OPIT5_14900 or csh:Closa_2875 | -
rxn06348_c: Protein-N(pai)-phosphohistidine:sugar N(pai)-phosphotransferase | D-Fructose + Protein N-pros-phosphohistidine <=> D-fructose-1-phosphate + Protein histidine | cytosol | 2.7.1.69 | tex:Teth514_0824 or sgg:SGGBAA2069_c03890 or lacy:A4V08_07055 or vbs:EGM51_02245 or tau:Tola_0443 or csh:Closa_2439 or chro:CXB49_16260 or cbol:CGC65_10635 or lacy:A4V08_07050 | -
rxn30019_c: Fructose-1-Phosphate Kinase | D-fructose-1-phosphate + ATP <=> D-fructose-1,6-bisphosphate + ADP + H+ | cytosol | 2.7.1.56 | csh:Closa_2440 | -
rxn15351_c: Protein-N(pai)-phosphohistidine:sugar N(pai)-phosphotransferase | beta-D-Mannose + Protein N-pros-phosphohistidine <=> D-mannose-6-phosphate + Protein histidine | cytosol | 2.7.1.69 | bcl:ABC4073 or ppuj:E2566_10285 or spoa:EQM13_16495 or lalw:BTM29_03550 or lzh:D1B17_12095 or stea:C0679_03510 or bcir:C2I06_15495 or lbw:C3V36_13895 or marr:BKP56_05145 | -
rxn06224_c: Protein-N(pai)-phosphohistidine:sugar N(pai)-phosphotransferase | D-Mannitol + Protein N-pros-phosphohistidine <=> 1-O-phosphonato-D-mannitol + Protein histidine | cytosol | 2.7.1.69 | dat:HRM2_08670 | -
rxn33633_c: Mannose-1-Phosphate Guanylyltransferase | D-Mannose1-phosphate + GTP => PPi + GDP-mannose | cytosol | 2.7.7.13 | cbol:CGC65_26490 or stea:C0679_04080 or ful:C4N20_04100 | -
rxn38114_c: GDP-D-mannose 4,6-dehydratase | GDP-mannose => GDP-4-dehydro-D-rhamnose + H2O | cytosol | 4.2.1.47 | rch:RUM_03150 | -
rxn02440_c: GDP-6-deoxy-D-mannose:NADP+ 4-oxidoreductase | GDP-D-rhamnose + NADP <=> NADPH + H+ + GDP-4-dehydro-D-rhamnose | cytosol | 1.1.1.187, 1.1.1.281 | ful:C4N20_11210 | -
rxn02438_c: GDP-6-deoxy-D-mannose:NAD+ 4-oxidoreductase | GDP-D-rhamnose + NAD <=> NADH + H+ + GDP-4-dehydro-D-rhamnose | cytosol | 1.1.1.187, 1.1.1.281 | ful:C4N20_11210 | -
rxn02263_c: L-Fucose Aldose-Ketose-Isomerase | L-Fucose <=> L-Fuculose | cytosol | 5.3.1.25, 5.3.1.3 | cpy:Cphy_3155 | -
rxn08113_c: D-Allose-6-Phosphate Aldose-Ketose-Isomerase | D-Allose 6-phosphate <=> Allulose 6-phosphate | cytosol | 5.3.1.- | ncn:BZZ01_24520 or csh:Closa_3892 or afn:Acfer_0424 or pcay:FRD00_24375 | -
rxn15338_c: L-Rhamnose ketol-isomerase | alpha-L-Rhamnose <=> L-Rhamnulose | cytosol | 5.3.1.14 | csh:Closa_1003 | -
rxn02161_c: ATP:L-rhamnulose 1-phosphotransferase | L-Rhamnulose + ATP <=> L-Rhamnulose 1-phosphate + ADP + H+ | cytosol | 2.7.1.5 | csh:Closa_1001 or cbol:CGC65_09375 | -